One subsystem of KBase model GCF_000283655.1, a genome-scale metabolic model of Azospirillum lipoferum 4B: 3 reactions and 2 genes.
The model file names no subsystems; reactions are grouped by the subsystem or pathway that their identifiers have in BiGG, VMH, KEGG or MetaCyc, so a group may be only a fragment of its pathway.

- L-Alanine ⇌ D-Alanine in the cytosol. alanine racemase (EC 5.1.1.1), encoded by AZOLI_RS28380. KEGG R00401.
- 2-Oxoglutarate + D-Alanine ⇌ Pyruvate + D-Glutamate in the cytosol. D-Alanine:2-oxoglutarate aminotransferase (EC 2.6.1.21), encoded by AZOLI_RS19540. KEGG R01148.
- ATP + 2 D-Alanine → ADP + Phosphate + H+ + Ala-Ala in the cytosol. D-AlanineD-Alanine ligase (ADP-forming) (EC 6.3.2.4), no gene assigned. KEGG R01150.

Genes: AZOLI_RS19540, AZOLI_RS28380

Subsystem: D-Alanine metabolism